A KEGG organism pathway
Organism: Helicobacter pylori Puno135 (Prokaryotes > Bacteria > Campylobacterota > Helicobacter)
Projected from a reference pathway through KEGG orthologs, so not all of it need apply to this organism.

[Reactions]
  Glutathione => Cys-Gly + L-Glutamate. Glutathione + H2O <=> Cys-Gly + L-Glutamate (R00494, EC 3.4.19.13). Catalysed by gamma-glutamyltranspeptidase / glutathione hydrolase: HPPN135_05715.
  Cys-Gly => Glycine + L-Cysteine. Cys-Gly + H2O <=> L-Cysteine + Glycine (R00899, EC 3.4.11.1). Catalysed by leucyl aminopeptidase: HPPN135_02810.
  Glutathione + L-Amino acid => (5-L-Glutamyl)-L-amino acid + Cys-Gly. Glutathione + L-Amino acid <=> Cys-Gly + (5-L-Glutamyl)-L-amino acid (R01262, EC 2.3.2.2). Catalysed by gamma-glutamyltranspeptidase / glutathione hydrolase: HPPN135_05715.
  R-S-Glutathione => R-S-Cysteinylglycine + L-Glutamate. R-S-Glutathione + H2O <=> R-S-Cysteinylglycine + L-Glutamate (R03916, EC 2.3.2.2). Catalysed by gamma-glutamyltranspeptidase / glutathione hydrolase: HPPN135_05715.
  R-S-Cysteinylglycine => S-Substituted L-cysteine + Glycine. R-S-Cysteinylglycine + H2O <=> S-Substituted L-cysteine + Glycine (R04951, EC 3.4.11.1). Catalysed by leucyl aminopeptidase: HPPN135_02810.
  NADP+ => NADPH. Isocitrate + NADP+ <=> 2-Oxoglutarate + CO2 + NADPH + H+ (R00267, EC 1.1.1.42). Catalysed by isocitrate dehydrogenase: HPPN135_00130.
  NADP+ => NADPH. beta-D-Glucose 6-phosphate + NADP+ <=> D-Glucono-1,5-lactone 6-phosphate + NADPH + H+ (R02736, EC 1.1.1.363, 1.1.1.49). Catalysed by glucose-6-phosphate 1-dehydrogenase: HPPN135_05620.
  Putrescine => Spermidine. S-Adenosylmethioninamine + Putrescine <=> 5'-Methylthioadenosine + Spermidine (R01920, EC 2.5.1.16). Catalysed by spermidine synthase: speE (HPPN135_04095).
  Cadaverine => Aminopropylcadaverine. S-Adenosylmethioninamine + Cadaverine <=> 5'-Methylthioadenosine + Aminopropylcadaverine (R08359, EC 2.5.1.16). Catalysed by spermidine synthase: speE.

This pathway is Glutathione metabolism - Helicobacter pylori Puno135.
KEGG pathway heu00480
Class: Metabolism > Metabolism of other amino acids
